MetaCyc:glyoxylate cycle in Arabidopsis thaliana
Subsystem of Model Exported from COBRA Toolbox (emilpaulitz/PCM), a genome-scale metabolic model of Arabidopsis thaliana. It holds 10 reactions and 6 genes.

1. (S)-malate:NAD+ oxidoreductase, EC 1.1.1.37
   Malate + NAD+ + 0.0024909 prot_Q9SN86 → NADH + Oxaloacetate + H+, proton  (chloroplast)
   Genes: MDH
   Rhea 21432, 21433; KEGG R00342; MetaNetX MNXR101439

2. (S)-malate:NAD+ oxidoreductase (reversible), EC 1.1.1.37
   NADH + Oxaloacetate + H+, proton + 0.00258718 prot_Q9SN86 → Malate + NAD+  (chloroplast)
   Genes: MDH
   Rhea 21432, 21433; KEGG R00342; MetaNetX MNXR101439

3. acetyl-CoA:oxaloacetate C-acetyltransferase (thioester-hydrolysing), EC 2.3.3.1, 2.3.3.3, 2.3.3.5, 2.3.3.16
   H2O, water + [FA0705] CoA 2:0 [Acetyl coenzyme A] + Oxaloacetate + 0.063553 prot_P20115 → H+, proton + Citrate + CoA  (chloroplast)
   Genes: ATCS
   Rhea 16845, 16846; KEGG R00351; MetaNetX MNXR190844

4. citrate hydro-lyase (cis-aconitate-forming), EC 4.2.1.3
   Citrate + 5.67091 prot_Q9SIB9 → H2O, water + cis-Aconitate  (chloroplast)
   Genes: ACO3
   Rhea 10228, 10229; KEGG R01325; MetaNetX MNXR154367

5. acetyl-CoA:oxaloacetate C-acetyltransferase (thioester-hydrolysing), EC 2.3.3.1, 2.3.3.3, 2.3.3.5, 2.3.3.16
   H2O, water + [FA0705] CoA 2:0 [Acetyl coenzyme A] + Oxaloacetate + 0.0622791 prot_Q9M1D3 → H+, proton + Citrate + CoA  (chloroplast)
   Genes: CSY5
   Rhea 16845, 16846; KEGG R00351; MetaNetX MNXR190844

6. citrate hydro-lyase (cis-aconitate-forming), EC 4.2.1.3
   Citrate + 5.68559 prot_Q94A28 → H2O, water + cis-Aconitate  (chloroplast)
   Genes: ACO2
   Rhea 10228, 10229; KEGG R01325; MetaNetX MNXR154367

7. citrate hydro-lyase (cis-aconitate-forming) (reversible), EC 4.2.1.3
   H2O, water + cis-Aconitate + 5.77997 prot_Q9SIB9 → Citrate  (chloroplast)
   Genes: ACO3
   Rhea 10228, 10229; KEGG R01325; MetaNetX MNXR154367

8. citrate hydro-lyase (cis-aconitate-forming), EC 4.2.1.3
   Citrate + 5.14423 prot_Q42560 → H2O, water + cis-Aconitate  (chloroplast)
   Genes: ACO1
   Rhea 10228, 10229; KEGG R01325; MetaNetX MNXR154367

9. citrate hydro-lyase (cis-aconitate-forming) (reversible), EC 4.2.1.3
   H2O, water + cis-Aconitate + 5.79493 prot_Q94A28 → Citrate  (chloroplast)
   Genes: ACO2
   Rhea 10228, 10229; KEGG R01325; MetaNetX MNXR154367

10. citrate hydro-lyase (cis-aconitate-forming) (reversible), EC 4.2.1.3
   H2O, water + cis-Aconitate + 5.24316 prot_Q42560 → Citrate  (chloroplast)
   Genes: ACO1
   Rhea 10228, 10229; KEGG R01325; MetaNetX MNXR154367

Genes: MDH, ATCS, CSY5, ACO3, ACO2, ACO1